Exchange and demand reactions in Neurospora crassa OR74A
Subsystem of iJDZ836_M (Fxe/biomodels), a genome-scale metabolic model of Neurospora crassa OR74A. It holds 102 reactions.

Boundary reactions, extracellular space, both ways: nitrate; phosphate; sulfate; oxygen; chloride; K+; Fe2+; Mg2+; Na+; H2O; CO2; H2O; sucrose; ammonia.

Boundary reactions, extracellular space, leaves the system: kynurenine; myo-inositol; L-lysine; 1-20:0-2-18:0-diacylglycerol; hypoxanthine; anthranilate; uracil; nicotinamide; L-aspartate; purine; 3-hydroxyanthranilate; L-phenylalanine; L-quinate; L-proline; L-alanine; L-leucine; L-arginine; L-tryptophan; L-methionine; p-aminobenzoate; lactose; N-dimethylethanolamine; beta-D-galactose; 1-18:0-2-20:4-phosphatidate; L-serine; glycine; GTP; alpha-D-glucose; L-threonine; indole; L-cysteine; glycerol; acetate; urea; sulfite; L-citrulline; cytosine; L-homoserine; alpha-D-xylose; Fe3+; L-asparagine; GDP; nitrite; bicarbonate; L-glutamate; L-ornithine; spermidine; maltotetraose; indole-3-acetate; UDP-D-galactose; L-tyrosine; quinolinate; allantoate; oxaloacetate; adenine; D-methionine; glutarate; H+; riboflavin; 1-arachadoylglycerol 3-phosphate; thiosulfate; 3-hydroxy-L-kynurenine; L-glutamine; ethanol; L-histidine; L-homocysteine; guanine; choline; ammonia; maltose; nicotinate; beta-D-fructofuranose; L-cystathionine; 2-butanoate; N-monomethylethanolamine; (R)-pantothenate; formate; beta-D-glucose.

Boundary reactions, cytosol, leaves the system: beta-carotene; ergosterol; neurosporaxanthin.

Boundary reactions, vacuolar lumen, leaves the system: L-ornithine; L-histidine; L-arginine; spermidine; L-lysine.

Boundary reactions, extracellular space, enters the system: CIT[CCO-EXTRACELLULAR]; BIOTIN[CCO-EXTRACELLULAR].